Cardiolipin Biosynthesis CL(a-13:0/i-16:0/i-16:0/23:0) (PW540460)

Organism: Mus musculus
Category: Metabolic
Propagated by homology from PW455937

Summary:
Cardiolipin (CL) is an important component of the inner mitochondrial membrane where it constitutes about 20% of the total lipid composition. It is essential for the optimal function of numerous enzymes that are involved in mitochondrial energy metabolism (Wikipedia). Cardiolipin biosynthesis occurs mainly in the mitochondria, but there also exists an alternative synthesis route for CDP-diacylglycerol that takes place in the endoplasmic reticulum. This second route may supplement this pathway. All membrane-localized enzymes are coloured dark green in the image. First, dihydroxyacetone phosphate (or glycerone phosphate) from glycolysis is used by the cytosolic enzyme glycerol-3-phosphate dehydrogenase [NAD(+)] to synthesize sn-glycerol 3-phosphate. Second, the mitochondrial outer membrane enzyme glycerol-3-phosphate acyltransferase esterifies an acyl-group to the sn-1 position of sn-glycerol 3-phosphate to form 1-acyl-sn-glycerol 3-phosphate (lysophosphatidic acid or LPA). Third, the enzyme 1-acyl-sn-glycerol-3-phosphate acyltransferase converts LPA into phosphatidic acid (PA or 1,2-diacyl-sn-glycerol 3-phosphate) by esterifying an acyl-group to the sn-2 position of the glycerol backbone. PA is then transferred to the inner mitochondrial membrane to continue cardiolipin synthesis. Fourth, magnesium-dependent phosphatidate cytidylyltransferase catalyzes the conversion of PA into CDP-diacylglycerol. Fifth, CDP-diacylglycerol--glycerol-3-phosphate 3-phosphatidyltransferase synthesizes phosphatidylglycerophosphate (PGP). Sixth, phosphatidylglycerophosphatase and protein-tyrosine phosphatase dephosphorylates PGP to form phosphatidylglycerol (PG). Last, cardiolipin synthase catalyzes the synthesis of cardiolipin by transferring a phosphatidyl group from a second CDP-diacylglycerol to PG. It requires a divalent metal cation cofactor.

Reactions among these elements:
1. Dihydroxyacetone phosphate + NADH => Glycerol 3-phosphate + NAD; catalyst: Glycerol-3-phosphate dehydrogenase [NAD(+)], cytoplasmic (Gpd1)
2. Anteisotridecanoyl-CoA + Glycerol 3-phosphate => Coenzyme A + LysoPA(a-13:0/0:0); catalyst: Glycerol-3-phosphate acyltransferase
3. LysoPA(a-13:0/0:0) + Isohexadecanoyl-CoA => PA(a-13:0/i-16:0) + Coenzyme A; catalyst: 1-Acyl-sn-glycerol-3-phosphate acyltransferase epsilon
4. Cytidine triphosphate + PA(a-13:0/i-16:0) => Pyrophosphate + CDP-DG(a-13:0/i-16:0); catalyst: Phosphatidate cytidylyltransferase 2
5. CDP-DG(a-13:0/i-16:0) + Glycerol 3-phosphate => PGP(a-13:0/i-16:0) + Cytidine monophosphate; catalyst: CDP-diacylglycerol--glycerol-3-phosphate 3-phosphatidyltransferase, mitochondrial

Proteins:
Glycerol-3-phosphate dehydrogenase [NAD(+)], cytoplasmic (Gpd1, P13707); Glycerol-3-phosphate dehydrogenase [NAD(+)], cytoplasmic (Gpd1, Q5DTS5); 1-Acyl-sn-glycerol-3-phosphate acyltransferase epsilon (Agpat5, Q9D1E8); 1-acyl-sn-glycerol-3-phosphate acyltransferase epsilon (Agpat5, Q8CGN6); Phosphatidate cytidylyltransferase 2 (Cds2, Q99L43); Phosphatidate cytidylyltransferase 2 (Cds2, Q6NSU1); CDP-diacylglycerol--glycerol-3-phosphate 3-phosphatidyltransferase, mitochondrial (Pgs1, Q8BHF7); CDP-diacylglycerol--glycerol-3-phosphate 3-phosphatidyltransferase, mitochondrial (Pgs1, Q8R4R7); Phosphatidylglycerophosphatase and protein-tyrosine phosphatase 1 (Ptpmt1, Q66GT5); Phosphatidylglycerophosphatase and protein-tyrosine phosphatase 1 (Ptpmt1, Q9D622); Glycerol-3-phosphate acyltransferase; Cardiolipin synthase

Genes in the diagram:
Gpam, Crls1

Metabolites:
Anteisotridecanoyl-CoA; CDP-DG(a-13:0/i-16:0); Coenzyme A; Cytidine monophosphate; Cytidine triphosphate; Dihydroxyacetone phosphate; Glycerol 3-phosphate; Hydrogen Ion; Isohexadecanoyl-CoA; LysoPA(a-13:0/0:0); NAD; NADH; PA(a-13:0/i-16:0); PG(16:0/16:0); PGP(a-13:0/i-16:0); Phosphate; Pyrophosphate; Water